A KEGG organism pathway
Organism: Novosphingobium sp. THN1 (Prokaryotes > Bacteria > Alphaproteobacteria > Novosphingobium)
Genes are placed on KEGG's reference pathway by orthology. The organism may not use every step.
Only part of this genome's gene assignments is listed here.

Genes:
- C7W88_12080: aspartate racemase [K01779; EC 5.1.1.13]

The pathway described above: Nonribosomal peptide structures - Novosphingobium sp. THN1
KEGG pathway not01054
Class: Metabolism > Metabolism of terpenoids and polyketides
